Cardiolipin Biosynthesis CL(i-14:0/16:0/i-21:0/25:0) (PW321483)

Organism: Mus musculus
Category: Metabolic
Propagated by homology from PW237621

Reactions among these elements:
1. Dihydroxyacetone phosphate + NADH => Glycerol 3-phosphate + NAD; catalyst: Glycerol-3-phosphate dehydrogenase [NAD(+)], cytoplasmic (Gpd1)
2. Isotetradecanoyl-CoA + Glycerol 3-phosphate => Coenzyme A + LysoPA(i-14:0/0:0); catalyst: Glycerol-3-phosphate acyltransferase

Proteins:
Glycerol-3-phosphate dehydrogenase [NAD(+)], cytoplasmic (Gpd1, P13707); Glycerol-3-phosphate dehydrogenase [NAD(+)], cytoplasmic (Gpd1, Q5DTS5); 1-Acyl-sn-glycerol-3-phosphate acyltransferase epsilon (Agpat5, Q9D1E8); 1-acyl-sn-glycerol-3-phosphate acyltransferase epsilon (Agpat5, Q8CGN6); Phosphatidate cytidylyltransferase 2 (Cds2, Q99L43); Phosphatidate cytidylyltransferase 2 (Cds2, Q6NSU1); CDP-diacylglycerol--glycerol-3-phosphate 3-phosphatidyltransferase, mitochondrial (Pgs1, Q8BHF7); CDP-diacylglycerol--glycerol-3-phosphate 3-phosphatidyltransferase, mitochondrial (Pgs1, Q8R4R7); Phosphatidylglycerophosphatase and protein-tyrosine phosphatase 1 (Ptpmt1, Q66GT5); Phosphatidylglycerophosphatase and protein-tyrosine phosphatase 1 (Ptpmt1, Q9D622); Glycerol-3-phosphate acyltransferase; Cardiolipin synthase

Genes in the diagram:
Gpam, Crls1

Metabolites:
Coenzyme A; Cytidine monophosphate; Cytidine triphosphate; Dihydroxyacetone phosphate; Glycerol 3-phosphate; Hydrogen Ion; Isotetradecanoyl-CoA; LysoPA(i-14:0/0:0); NAD; NADH; PG(16:0/16:0); Phosphate; Pyrophosphate; Water

Description:
Cardiolipin (CL) is an important component of the inner mitochondrial membrane where it constitutes about 20% of the total lipid composition. It is essential for the optimal function of numerous enzymes that are involved in mitochondrial energy metabolism (Wikipedia). Cardiolipin biosynthesis occurs mainly in the mitochondria, but there also exists an alternative synthesis route for CDP-diacylglycerol that takes place in the endoplasmic reticulum. This second route may supplement this pathway. All membrane-localized enzymes are coloured dark green in the image. First, dihydroxyacetone phosphate (or glycerone phosphate) from glycolysis is used by the cytosolic enzyme glycerol-3-phosphate dehydrogenase [NAD(+)] to synthesize sn-glycerol 3-phosphate. Second, the mitochondrial outer membrane enzyme glycerol-3-phosphate acyltransferase esterifies an acyl-group to the sn-1 position of sn-glycerol 3-phosphate to form 1-acyl-sn-glycerol 3-phosphate (lysophosphatidic acid or LPA). Third, the enzyme 1-acyl-sn-glycerol-3-phosphate acyltransferase converts LPA into phosphatidic acid (PA or 1,2-diacyl-sn-glycerol 3-phosphate) by esterifying an acyl-group to the sn-2 position of the glycerol backbone. PA is then transferred to the inner mitochondrial membrane to continue cardiolipin synthesis. Fourth, magnesium-dependent phosphatidate cytidylyltransferase catalyzes the conversion of PA into CDP-diacylglycerol. Fifth, CDP-diacylglycerol--glycerol-3-phosphate 3-phosphatidyltransferase synthesizes phosphatidylglycerophosphate (PGP). Sixth, phosphatidylglycerophosphatase and protein-tyrosine phosphatase dephosphorylates PGP to form phosphatidylglycerol (PG). Last, cardiolipin synthase catalyzes the synthesis of cardiolipin by transferring a phosphatidyl group from a second CDP-diacylglycerol to PG. It requires a divalent metal cation cofactor.